m9-EX_glc_e:3.72-EX_glcn_e:3.72Context_Model (extrevaro/e-merlin): Propanoate metabolism
Organism: Pseudomonas putida KT2440
3 reactions and 3 genes.
The model file names no subsystems; reactions are grouped by the subsystem or pathway that their identifiers have in BiGG, VMH, KEGG or MetaCyc, so a group may be only a fragment of its pathway.

reaction | equation | compartment | EC | gene rule | PMID
ACS2: Acetyl-CoA synthase (propionate) | ATP C10H12N5O13P3 + CoA + Propionate (n-C3:0) → AMP C10H12N5O7P + Propanoyl-CoA + Diphosphate | cytosol | 6.2.1.17 | PP_2351 | -
MMTSAO: (S)-Methylmalonate semialdehyde:NAD+ oxidoreductase (CoA-propanoylating) | CoA + (S)-Methylmalonate semialdehyde + NAD+ → CO2 + NADH + Propanoyl-CoA | cytosol | 1.2.1.27 | PP_4667 | -
AACOAT: Acetoacetyl-CoA:acetate CoA-transferase | Acetoacetate + ATP C10H12N5O13P3 + CoA → Acetoacetyl-CoA + AMP C10H12N5O7P + Diphosphate | cytosol | 6.2.1.16 | PP_3071 | -

Genes: PP_2351, PP_4667, PP_3071